blankName (saracardoso/Metabolic_Models): Isolated
Organism: Homo sapiens
21 reactions and 474 genes.

reaction | equation | compartment | EC | gene rule | PMID
MAR08643 | cocaine + H2O => benzoate + ecgonine-methyl ester + H+ | cytosol | 3.1.1.1, 3.1.1.84, 3.1.1.56 | CES5A or CES3 or CES2 or CES1 | - Closed in the default model.
MAR08645 | cocaine + H2O => benzoate + ecgonine-methyl ester + H+ | endoplasmic reticulum | 3.1.1.84 | CES2 | -
MAR09465 | H2O + isomaltose => 2 glucose | extracellular | 3.2.1.10 | SI | 17194452 Closed in the default model.
MAR09474 | hippurate + SAM => H+ + O-methylhippurate + SAH | cytosol | 2.1.1.6 | COMT or LRRC51 or TOMT | 4436409 Closed in the default model.
MAR09483 | 2 H2O + kinetensin => kinetensin 1-3 + kinetensin 4-8 + leucine | extracellular | 3.4.21.59 | TPSD1 or TPSAB1 or TPSB2 | 1800960 Closed in the default model.
MAR09801 | GTP + L-hydroxylysine <=> GDP + 5-Phosphonooxy-L-lysine | cytosol | 2.7.1.81 | HYKK | -
MAR09807 | H2O + 5-Phosphonooxy-L-lysine => 2-aminoadipate 6-semialdehyde + H+ + NH3 + Pi | cytosol | 4.2.3.134 | PHYKPL | -
MAR09556 | H2O + lactose-6-phosphate => lactose + Pi | extracellular | 3.2.1.23 | LCT and GLB1L and GLB1 and TMPPE | 3109378 Closed in the default model.
MAR09561 | H2O + retinyl palmitate => H+ + palmitate + retinol | extracellular | - | CLPS | 10769148, 8017323
MAR09571 | gamma-glutamyl-beta-cyanoalanine + H2O => glutamate + H+ + L-3-cyanoalanine | extracellular | 2.3.2.2 | GGT5 or GGT1 or GGTLC2 or GGT7 or GGT2P or GGT6 or GGTLC3 | 1968061 Closed in the default model.
MAR09572 | glutamate + 2 H+ + L-3-cyanoalanine => CO2 + gamma-glutamyl-3-aminopropiononitrile + H2O | extracellular | 2.3.2.2 | GGT5 or GGT1 or GGTLC2 or GGT7 or GGT2P or GGT6 or GGTLC3 | 1968061 Closed in the default model.
MAR09798: Formation of Alanylalanine | ATP + 2 D-alanine => ADP + H+ + Pi + D-alanyl-D-alanine | cytosol | 6.3.2.4 | - | - Closed in the default model.
MAR06861: Hydrolysis of Alanylalanine | H2O + D-alanyl-D-alanine => 2 alanine | cytosol | - | CNDP2 or CNDP1 | 6993048, 4652039, 4919261, 20178671, 12473676 Closed in the default model.
MAR09488 | 2 [phosphorylase B] + 4 ATP => [phosphorylase A] + 4 ADP | cytosol | 2.7.11.19 | (PHKA1 and PHKB and PHKG1) or PHKA2 or CALM2 or PHKG2 or CALM3 or CALM1 | - Closed in the default model.
MAR09489 | [phosphorylase A] + 4 H2O => 2 [phosphorylase B] + 4 H+ + 4 Pi | cytosol | 3.1.3.17 | - | - Closed in the default model.
MAR09493 | MAM00190c + ATP => [myosin light chain]-phosphate + ADP | cytosol | 2.7.11.18 | MYLK or MYLK2 or OBSL1 or MYLK3 or MYLK4 | - Closed in the default model.
MAR09494 | [myosin light chain]-phosphate + H2O => MAM00190c + H+ + Pi | cytosol | 3.1.3.53 | - | - Closed in the default model.
MAR09516 | [pyruvate dehydrogenase (acetyl transferring)]-phosphate + H2O => [pyruvate dehydrogenase (acetyl transferring)] + Pi | cytosol | 3.1.3.43 | PDP1 or PDP2 | - Closed in the default model.
MAR09517 | [pyruvate dehydrogenase (acetyl transferring)] + ATP => [pyruvate dehydrogenase (acetyl transferring)]-phosphate + ADP + H+ | cytosol | 2.7.11.2 | PDK4 or PDK2 or PDK3 or PDK1 | - Closed in the default model.
MAR09577 | [protein] + ATP => ADP + phosphoprotein | cytosol | 2.7.11.1, 2.7.11.8, 2.7.11.9, 2.7.11.10, 2.7.11.11, 2.7.11.12, 2.7.11.13, 2.7.11.17, 2.7.11.21, 2.7.11.22, 2.7.11.24, 2.7.11.25, 2.7.11.30, 2.7.12.1, 2.7.12.2 | (TGFBR1 and TGFBR2) or (IKBKB and CHUK) or (TRPM7 and TRPM6) or (CSNK2A2 and CSNK2A1) or (CDK8 and CDK19) or (RAF1 and BRAF) or CAMKK1 or PRKAR2B or MAP3K14 or MAP3K9 or CDKL3 or MARK4 or CDKL5 or CAMK1G or CDK11A or DYRK4 or MAP4K3 or MAP4K5 or CLK1 or PRKCH or VRK2 or MAP2K3 or DAPK2 or TRIO or MAPK9 or EIF2AK2 or CDK14 or CAMK2B or RIOK2 or CDK17 or WNK1 or HIPK2 or PKN2 or MAP2K4 or SLK or PRKCQ or CDK13 or PRKCZ or ROCK1 or MAST4 or MAPK6 or TESK2 or CSNK2A2 or CAMK2A or MAP4K4 or RPS6KA2 or MYO3B or PRKACA or RPS6KA6 or SPEG or MARK2 or STK10 or MAP3K13 or NUAK1 or MARK3 or MAP2K7 or PAK3 or ARAF or MKNK1 or MOK or STK17B or ULK2 or MAP3K4 or MAST2 or EIF2AK1 or NLK or AURKA or MAPKAPK5 or IRAK3 or MAP3K20 or MAP3K1 or MYO3A or SRPK1 or CDC7 or MAST3 or MKNK2 or MAPK1 or CDKL1 or VRK1 or RPS6KA5 or SGK2 or STK4 or CSNK2A1 or PAK5 or RIOK3 or PIM2 or CDK16 or STK24 or MAPK3 or SGK3 or RIPK2 or STK3 or MAP4K1 or DMPK or VRK3 or AURKC or DYRK1B or AKT2 or PRKD2 or MAST1 or CDK6 or PRKAG2 or LIMK1 or TESK1 or MAPK8 or BMPR1A or MAP3K8 or RPS6KB1 or PRKAR1A or MAP2K6 or MAPK10 or HIPK3 or CAMKK2 or MAK or MAPK14 or STK38 or CILK1 or PRP4K or TTK or CERT1 or CLK4 or CSNK1A1 or PRKAR2A or NEK11 or MAPKAPK3 or ACVR2B or NEK4 or ACVR1 or STK16 or PASK or STK25 or PRKD3 or AAK1 or MARK1 or AKT3 or CDK18 or NEK2 or RPS6KA1 or STK11 or SGK1 or NEK6 or NEK9 or MASTL or ACVR2A or CIT or PKN1 or CDK2 or ACVR1C or RIOK1 or GTF2F1 or STK35 or WNK4 or PRKCG or MAP2K2 or DYRK2 or PKMYT1 or EIF2AK4 or RIPK3 or PRKCSH or STK33 or PAK4 or MAP3K10 or PNCK or LATS1 or PRKAB2 or PRKAA1 or DSTYK or DCLK1 or CSNK1G2 or CDK7 or IRAK2 or CAMK1 or ROCK2 or ERN2 or STK26 or TAOK3 or SRPK2 or MAP3K7 or AMHR2 or CDK4 or ACVR1B or NEK3 or RPS6KC1 or CDK9 or PIM1 or RIPK1 or NEK1 or MAP2K5 or PAK6 or CDK15 or PRKG2 or BMPR1B or BMP2K or CDKL2 or ACVRL1 or MAP3K12 or TSSK4 or ULK3 or PDPK1 or MINK1 or CSNK1D or MAPK4 or HUNK or AKT1 or PLK4 or MAP3K6 or PRKACB or DYRK3 or MAP3K21 or CDC42BPA or CAMK2D or PLK2 or MYLK4 or TLK2 or CASK or TAF1 or PSKH2 or CAMK2G or PAK1 or ATM or CHEK1 or TAOK2 or LATS2 or CSNK1G3 or NEK7 or UHMK1 or CAMK4 or STK32B or PRKCA or LRRK1 or TNIK or TTN or CDK20 or MAPK13 or BUB1B or SMG1 or DYRK1A or PINK1 or PSKH1 or KALRN or PKN3 or BRSK1 or TAOK1 or SIK3 or NEK8 or RPS6KA4 or PRKAA2 or TSSK3 or MAPKAPK2 or HIPK1 or STK36 or NUAK2 or PRKCI or SNRK or PRKCD or STK17A or CDK5 or FASTK or PRKACG or WNK2 or MELK or STK32C or ILK or WEE1 or MAPK7 or PRKCB or PLK1 or CDK12 or DAPK3 or ULK4 or MAP4K2 or PBK or MLKL or MAP2K1 or CSNK1G1 or STK32A or BUB1 or MAP3K2 or SIK2 or CDK1 or DCLK2 or PRKCE or CDC42BPG or EIF2AK3 or TP53RK or MOS or OXSR1 or MAP3K11 or PLK3 or BRSK2 or ATR or RPS6KB2 or CLK2 or ULK1 or RPS6KA3 or TSSK6 or ERN1 or GAK or AURKB or CLK3 or CSNK1A1L or PAK2 or MAP3K15 or MAPK15 or LMTK1 or LIMK2 or CAMK1D or RIPK4 or TBK1 or CHEK2 or PRKX or IRAK1 or PRKD1 or SRPK3 or CDK10 or MAPK11 or PRKG1 or BCR or MAPK12 or PRKAR1B or SBK1 or LRRK2 or STK31 or PIK3R4 or WNK3 or DAPK1 or NEK5 or MAP3K5 or IRAK4 or PIM3 or TLK1 or STK39 or CDC42BPB or MAP3K3 or BMPR2 or WHR1 or CSNK2B or CDKL4 or TSSK2 or STK38L or TSSK1B or CSNK1E or WEE2 or CDK11B or CDK3 or PRKDC or IKBKE | - Closed in the default model.
MAR09578 | H2O + phosphoprotein => [protein] + H+ + Pi | cytosol | 3.1.3.16 | (PPP3CA and PPP3R1) or (PPP2R1A and PPP2CA) or (PPP2CB and PPP2R1A and PPP2R2A) or PPP5C or PHLPP2 or CTDP1 or PPP2R3A or PPP2R2C or DUSP13B or DUSP12 or PHLPP1 or SSH1 or PPEF1 or PPM1F or CDKN3 or PPM1A or PPP3CB or DUSP3 or PTPMT1 or DUSP16 or EPM2A or DUSP22 or PPM1G or PPP6C or PPP1R3C or DUSP1 or DUSP4 or PPP3CC or RPAP2 or STYXL1 or DUSP9 or PPP1R1B or ILKAP or DUSP26 or PPP1R1A or PPP2R1B or PPM1B or DUSP5 or DUSP6 or SSH2 or DUSP10 or DUSP11 or CTDSP1 or CTDSPL or DUSP15 or PPP4C or PPP1R3A or PPEF2 or PPP2R2B or DUSP2 or DUSP23 or SSU72 or DUSP19 or PPM1K or DUSP7 or PPM1M or UBLCP1 or DUSP18 or PPP2R3B or PPM1D or PPP1CA or SSH3 or PPM1E or CTDSP2 or PPP1R2 or DUSP8 or PPP1CC or PPP3R2 or DUSP28 or DUSP29 or DUSP21 or STYXL2 or PPP1CB or PGAM5 or DUSP14 | - Closed in the default model.